One subsystem of Path2Models BMID000000142476, a genome-scale metabolic model of Myxococcus stipitatus (strain DSM 14675 / JCM 12634 / Mx s8): 20 reactions and 25 genes.
The model assigns no subsystems; reactions are grouped by the KEGG pathway of their KEGG reaction, so a group may be only a fragment of its pathway. Arrows are two-way because the pipeline did not curate directions.

- ATP + L-aspartate(1-) <=> 4-phosphonato-L-aspartic acid(2-) + ADP in the intracellular. ATP:L-aspartate 4-phosphotransferase (EC 2.7.2.4), encoded by MYSTI_01022 or MYSTI_02625 or MYSTI_04507 or MYSTI_05360.
- H(+) + 4-phosphonato-L-aspartic acid(2-) + NADPH <=> L-aspartate 4-semialdehyde + NADP(+) + phosphate in the intracellular. L-Aspartate-4-semialdehyde:NADP+ oxidoreductase (phosphorylating) (EC 1.2.1.11), encoded by MYSTI_02951 or MYSTI_03512.
- H(+) + NADH(2-) + L-aspartate 4-semialdehyde <=> L-homoserine zwitterion + NAD(+) in the intracellular. L-Homoserine:NAD+ oxidoreductase (EC 1.1.1.3), encoded by MYSTI_01022 or MYSTI_02625.
- H(+) + L-aspartate 4-semialdehyde + NADPH <=> L-homoserine zwitterion + NADP(+) in the intracellular. L-homoserine:NADP+ oxidoreductase (EC 1.1.1.3), encoded by MYSTI_01022 or MYSTI_02625.
- H(+) + LysW-gamma-L-alpha-aminoadipyl 6-phosphate + NADPH <=> 2 H(+) + LysW-gamma-L-alpha-aminoadipate 6-semialdehyde + NADP(+) + phosphate in the intracellular. LysW-gamma-L-alpha-aminoadipate 6-semialdehyde:NADP+ 6-oxidoreductase (phosphorylating) (EC 1.2.1.-), encoded by MYSTI_01367.
- H(+) + NADPH + (S)-2,3-dihydrodipicolinate <=> (S)-2,3,4,5-tetrahydrodipicolinate(2-) + NADP(+) in the intracellular. 2,3,4,5-Tetrahydrodipicolinate:NADP+ oxidoreductase (EC 1.3.1.26), encoded by MYSTI_05124 or MYSTI_06545.
- H(+) + NADH(2-) + (S)-2,3-dihydrodipicolinate <=> (S)-2,3,4,5-tetrahydrodipicolinate(2-) + NAD(+) in the intracellular. 2,3,4,5-Tetrahydrodipicolinate:NAD+ oxidoreductase (EC 1.3.1.26), encoded by MYSTI_05124 or MYSTI_06545.
- H2O + (S)-2,3,4,5-tetrahydrodipicolinate(2-) + succinyl-CoA(5-) <=> CoA + L-2-succinylamino-6-oxoheptanedioate(3-) in the intracellular. Succinyl-CoA:2,3,4,5-tetrahydropyridine-2,6-dicarboxylate N-succinyltransferase (EC 2.3.1.117), encoded by MYSTI_07391.
- L-2-succinylamino-6-oxoheptanedioate(3-) + L-glutamate <=> N-(3-carboxylatopropionyl)-LL-2,6-diaminopimelate(2-) + 2-oxoglutarate in the intracellular. N-Succinyl-L-2,6-diaminoheptanedioate:2-oxoglutarate amino-transferase (EC 2.6.1.17), encoded by MYSTI_03473 or MYSTI_04186.
- 2-oxoglutarate + L-2-aminoadipate <=> 2-oxoadipate(2-) + L-glutamate in the intracellular. L-2-aminoadipate:2-oxoglutarate aminotransferase (EC 2.6.1.39), encoded by MYSTI_00212.
- succinate(2-) + (2S,6S)-2,6-diaminopimelic acid dizwitterion <=> N-(3-carboxylatopropionyl)-LL-2,6-diaminopimelate(2-) + H2O in the intracellular. N-Succinyl-LL-2,6-diaminoheptanedioate amidohydrolase (EC 3.5.1.18), encoded by MYSTI_07387.
- pyruvate + L-aspartate 4-semialdehyde <=> H(+) + H2O + (4S)-4-hydroxy-2,3,4,5-tetrahydro-(2S)-dipicolinate in the intracellular. L-aspartate-4-semialdehyde hydro-lyase [adding pyruvate and cyclizing; (2S,4S)-4-hydroxy-2,3,4,5-tetrahydrodipicolinate-forming] (EC 4.3.3.-, 4.3.3.7), encoded by MYSTI_00795 or MYSTI_06546.
- H(+) + LysW-gamma-L-lysine + H2O <=> alpha-Aminoadipate carrier protein LysW + L-lysinium(1+) in the intracellular. LysW-gamma-L-lysine carboxypeptidase, encoded by MYSTI_01363.
- alpha-Aminoadipate carrier protein LysW + L-2-aminoadipate + ATP <=> LysW-gamma-L-alpha-aminoadipate + ADP + phosphate in the intracellular. LysW:L-2-aminoadipate ligase (ADP-forming) (EC 6.3.2.-), encoded by MYSTI_01368.
- H(+) + LysW-gamma-L-alpha-aminoadipate + ATP <=> LysW-gamma-L-alpha-aminoadipyl 6-phosphate + ADP in the intracellular. ATP:LysW-gamma-L-alpha-aminoadipate 6-phosphotransferase (EC 2.7.2.-), encoded by MYSTI_01364.
- H(+) + meso-2,6-diaminopimelic acid dizwitterion <=> CO(2) + L-lysinium(1+) in the intracellular. meso-2,6-diaminoheptanedioate carboxy-lyase (L-lysine-forming) (EC 4.1.1.20), encoded by MYSTI_02727 or MYSTI_06547.
- H(+) + UDP-N-acetylmuramoyl-L-alanyl-D-glutamyl-6-carboxy-L-lysyl-D-alanyl-D-alanine + ADP + phosphate <=> UDP-N-acetylmuramoyl-L-alanyl-D-gamma-glutamyl-meso-2,6-diaminoheptanedioate(4-) + ATP + D-alanyl-D-alanine in the intracellular. UDP-N-acetylmuramoyl-L-alanyl-D-glutamyl-meso-2,6-diaminoheptanedioate:D-alanyl-D-alanine ligase(ADP-forming) (EC 6.3.2.10, 6.3.2.15), encoded by MYSTI_06198.
- H(+) + UDP-N-acetylmuramoyl-L-alanyl-D-gamma-glutamyl-meso-2,6-diaminoheptanedioate(4-) + ADP + phosphate <=> ATP + meso-2,6-diaminopimelic acid dizwitterion + UDP-N-acetylmuramoyl-L-alanyl-D-glutamate(4-) in the intracellular. UDP-N-acetylmuramoyl-L-alanyl-D-glutamate:(L)-meso-2,6-diaminoheptanedioate gamma-ligase (ADP-forming) (EC 6.3.2.13), encoded by MYSTI_06199.
- (2S,6S)-2,6-diaminopimelic acid dizwitterion <=> meso-2,6-diaminopimelic acid dizwitterion in the intracellular. LL-2,6-Diaminoheptanedioate 2-epimerase (EC 5.1.1.7), encoded by MYSTI_05546.
- H2O + but-1-ene-1,2,4-tricarboxylate <=> (2R)-homocitrate in the intracellular. 2-Hydroxybutane-1,2,4-tricarboxylate hydro-lyase (EC 4.2.1.114, 4.2.1.36, 4.2.1.79), encoded by MYSTI_01383.

Subsystem: Lysine biosynthesis